Gut microbiome atlas model msp_1257: Glycerolipid metabolism
Organism: [Clostridium] sp. CAG:921 (metagenomic species pangenome msp_1257)
8 reactions.
The model file names no subsystems; reactions are grouped by the subsystem or pathway that their identifiers have in BiGG, VMH, KEGG or MetaCyc, so a group may be only a fragment of its pathway.

1. Glycerol:NAD+ oxidoreductase, EC 1.1.1.1, 1.1.1.2, 1.1.1.21, 1.1.1.72
   NADH + H+ + D-Glyceraldehyde -> NAD + Glycerol  (cytosol)

2. Glycerol:NADP+ oxidoreductase, EC 1.1.1.1, 1.1.1.2, 1.1.1.21, 1.1.1.72
   NADPH + H+ + D-Glyceraldehyde -> NADP + Glycerol  (cytosol)

3. D-Glyceraldehyde:NAD+ oxidoreductase, EC 1.2.1.3
   H2O + NAD + D-Glyceraldehyde -> NADH + 2 H+ + Glycerate  (cytosol)

4. acyl-CoA:sn-glycerol-3-phosphate 1-O-acyltransferase, EC 2.3.1.15
   Glycerol-3-phosphate + Acyl-CoA -> CoA + 1-Acyl-sn-glycerol 3-phosphate  (cytosol)

5. 1-acylglycerol-3-phosphate O-acyltransferase, EC 2.3.1.51
   1-Acyl-sn-glycerol 3-phosphate + Acyl-CoA -> CoA + 1,2-diacyl-sn-glycerol 3-phosphate  (cytosol)

6. ATP:1,2-diacylglycerol 3-phosphotransferase, EC 2.7.1.107
   ATP + 1,2-Diacyl-sn-glycerol -> ADP + 1,2-diacyl-sn-glycerol 3-phosphate  (cytosol)

7. UDPglucose:1,2-diacylglycerol 3-D-glucosyltransferase, EC 2.4.1.157
   UDP-glucose + 1,2-Diacyl-sn-glycerol <-> UDP + Glcbeta1->3acyl2Gro  (cytosol)

8. Digalactosyl-diacylglycerol galactohydrolase, EC 3.2.1.22
   H2O + DGDG -> Galactose + MGDG  (cytosol)